A KEGG organism pathway
Organism: Corynebacterium diphtheriae CDCE 8392 (Prokaryotes > Bacteria > Actinomycetota > Corynebacterium)
Genes are placed on KEGG's reference pathway by orthology. The organism may not use every step.

## Reactions
- L-Selenocysteine => L-Alanine + Hydrogen selenide. L-Selenocysteine + Reduced acceptor <=> Hydrogen selenide + L-Alanine + Acceptor (R03599, EC 4.4.1.16). Catalysed by cysteine desulfurase / selenocysteine lyase: sufS (CDCE8392_1195).
- L-Selenocystathionine => Selenohomocysteine. L-Selenocystathionine + H2O <=> Selenohomocysteine + Ammonia + Pyruvate (R04941, EC 4.4.1.13). Catalysed by cysteine-S-conjugate beta-lyase: aecD (CDCE8392_1633).
- Selenohomocysteine => L-Selenomethionine. Selenohomocysteine + 5-Methyltetrahydropteroyltri-L-glutamate <=> L-Selenomethionine + Tetrahydropteroyltri-L-glutamate (R09365, EC 2.1.1.13). Catalysed by 5-methyltetrahydrofolate--homocysteine methyltransferase: metH (CDCE8392_1160).
- L-Selenomethionine => Selenomethionyl-tRNA(Met). ATP + L-Selenomethionine + tRNA(Met) <=> AMP + Diphosphate + Selenomethionyl-tRNA(Met) (R04773, EC 6.1.1.10). Catalysed by methionyl-tRNA synthetase: metS (CDCE8392_0784).
- Selenite => Hydrogen selenide. Hydrogen selenide + 3 NADP+ + 3 H2O <=> Selenite + 3 NADPH + 5 H+ (R03596, EC 1.8.1.9). Catalysed by thioredoxin reductase (NADPH): trxB (CDCE8392_2262).
- Methylselenic acid => Methaneselenol. 2 NADPH + 2 H+ + Methylselenic acid <=> 2 NADP+ + 2 H2O + Methaneselenol (R09372, EC 1.8.1.9). Catalysed by thioredoxin reductase (NADPH): trxB.

This pathway is Selenocompound metabolism - Corynebacterium diphtheriae CDCE 8392.
KEGG pathway cdd00450
Class: Metabolism > Metabolism of other amino acids
